Cardiolipin Biosynthesis CL(i-12:0/i-20:0/a-25:0/i-19:0)[rac] (PW500904)

Organism: Homo sapiens
Category: Metabolic

Summary:
Cardiolipin (CL) is an important component of the inner mitochondrial membrane where it constitutes about 20% of the total lipid composition. It is essential for the optimal function of numerous enzymes that are involved in mitochondrial energy metabolism (Wikipedia). Cardiolipin biosynthesis occurs mainly in the mitochondria, but there also exists an alternative synthesis route for CDP-diacylglycerol that takes place in the endoplasmic reticulum. This second route may supplement this pathway. All membrane-localized enzymes are coloured dark green in the image. First, dihydroxyacetone phosphate (or glycerone phosphate) from glycolysis is used by the cytosolic enzyme glycerol-3-phosphate dehydrogenase [NAD(+)] to synthesize sn-glycerol 3-phosphate. Second, the mitochondrial outer membrane enzyme glycerol-3-phosphate acyltransferase esterifies an acyl-group to the sn-1 position of sn-glycerol 3-phosphate to form 1-acyl-sn-glycerol 3-phosphate (lysophosphatidic acid or LPA). Third, the enzyme 1-acyl-sn-glycerol-3-phosphate acyltransferase converts LPA into phosphatidic acid (PA or 1,2-diacyl-sn-glycerol 3-phosphate) by esterifying an acyl-group to the sn-2 position of the glycerol backbone. PA is then transferred to the inner mitochondrial membrane to continue cardiolipin synthesis. Fourth, magnesium-dependent phosphatidate cytidylyltransferase catalyzes the conversion of PA into CDP-diacylglycerol. Fifth, CDP-diacylglycerol--glycerol-3-phosphate 3-phosphatidyltransferase synthesizes phosphatidylglycerophosphate (PGP). Sixth, phosphatidylglycerophosphatase and protein-tyrosine phosphatase dephosphorylates PGP to form phosphatidylglycerol (PG). Last, cardiolipin synthase catalyzes the synthesis of cardiolipin by transferring a phosphatidyl group from a second CDP-diacylglycerol to PG. It requires a divalent metal cation cofactor.

Reactions among these elements:
1. Dihydroxyacetone phosphate + NADH => Glycerol 3-phosphate + NAD; catalyst: Glycerol-3-phosphate dehydrogenase [NAD(+)], cytoplasmic (GPD1)
2. Isododecanoyl-CoA + Glycerol 3-phosphate => Coenzyme A + LysoPA(i-12:0/0:0); catalyst: Glycerol-3-phosphate acyltransferase (GPAM)
3. LysoPA(i-12:0/0:0) + Isoeicosanoyl-CoA => PA(i-12:0/i-20:0) + Coenzyme A; catalyst: 1-Acyl-sn-glycerol-3-phosphate acyltransferase epsilon (AGPAT5)
4. Cytidine triphosphate + PA(i-12:0/i-20:0) => Pyrophosphate + CDP-DG(i-12:0/i-20:0); catalyst: Phosphatidate cytidylyltransferase 2 (CDS2)
5. CDP-DG(i-12:0/i-20:0) + Glycerol 3-phosphate => PGP(i-12:0/i-20:0) + Cytidine monophosphate; catalyst: CDP-diacylglycerol--glycerol-3-phosphate 3-phosphatidyltransferase, mitochondrial (PGS1)

Proteins:
Glycerol-3-phosphate dehydrogenase [NAD(+)], cytoplasmic (GPD1, P21695); 1-Acyl-sn-glycerol-3-phosphate acyltransferase epsilon (AGPAT5, Q9NUQ2); Phosphatidate cytidylyltransferase 2 (CDS2, O95674); CDP-diacylglycerol--glycerol-3-phosphate 3-phosphatidyltransferase, mitochondrial (PGS1, Q32NB8); Phosphatidylglycerophosphatase and protein-tyrosine phosphatase 1 (PTPMT1, Q8WUK0); Cardiolipin synthase (CRLS1, Q9UJA2); Glycerol-3-phosphate acyltransferase

Genes in the diagram:
GPAM

Metabolites:
CDP-DG(a-25:0/i-19:0); CDP-DG(i-12:0/i-20:0); Coenzyme A; Cytidine monophosphate; Cytidine triphosphate; Dihydroxyacetone phosphate; Glycerol 3-phosphate; Hydrogen Ion; Isododecanoyl-CoA; Isoeicosanoyl-CoA; LysoPA(i-12:0/0:0); NAD; NADH; PA(i-12:0/i-20:0); PG(16:0/16:0); PGP(i-12:0/i-20:0); Phosphate; Pyrophosphate; Water

References:
PMID 16678169, PMID 21173190, PMID 22409430, PMID 16460752